One subsystem of AGORA2 Helicobacter pylori R32b, a genome-scale metabolic model of Helicobacter pylori R32b, version 2.01: 5 reactions and 7 genes.
Reactions are grouped by the subsystem they have in other AGORA2 strains.

1. S-Alkyl-L-cysteine S-oxide alkyl-sulfenate-lyase
   S-Alkyl-L-cysteine S-oxide <=> 2-aminoacrylic acid + Alkyl sulfenate  (cytoplasm)
   Genes: WP_001242883.1

2. thiol-containing-reductant:hydroperoxide oxidoreductase
   2 Aryl thiol + Hydroperoxide <=> Water + alcohol + Oxidized thiol-containing reductant (R-S-S-R)  (cytoplasm)
   Genes: WP_000412993.1

3. 2-mercaptoethanesulfonate,acetoacetate:NADP+ oxidoreductase
   Acetoacetate + Coenzyme M + Nicotinamide adenine dinucleotide phosphate <=> Carbon dioxide + Nicotinamide adenine dinucleotide phosphate - reduced + 2-(2-Oxopropylthio)ethanesulfonate  (cytoplasm)
   Genes: WP_000564417.1

4. Thioredoxin reductase (EC 1.8.1.9)
   proton + Nicotinamide adenine dinucleotide phosphate - reduced + Oxidized thioredoxin <=> Nicotinamide adenine dinucleotide phosphate + Reduced thioredoxin  (cytoplasm)
   Genes: OUG_RS05110

5. Thiosulfate thiol sulfurtransferase
   2 Reduced glutathione + thiosulfate(2-) <=> Oxidized glutathione + Hydrogen sulfide + Sulfite  (cytoplasm)
   Genes: OUG_RS07765 or WP_001147578.1 or OUG_RS06575

Genes: WP_001242883.1, WP_000412993.1, WP_000564417.1, OUG_RS05110, OUG_RS07765, WP_001147578.1, OUG_RS06575

Subsystem: Sulfur metabolism